Pathway: Metabolic pathways - Pectobacterium parvum (part 9 of 9)
KEGG pathway ppav01100
Organism: Pectobacterium parvum (Prokaryotes > Bacteria > Enterobacteria > Pectobacterium)
Derived from the reference map by orthology, which does not show that the pathway is active here.

Further reactions
  Butanal <=> Butanoyl-CoA. Butanal + CoA + NAD+ <=> Butanoyl-CoA + NADH + H+ (R01172, EC 1.2.1.10). Catalysed by acetaldehyde dehydrogenase / alcohol dehydrogenase: adhE.
  O-Acetyl-L-homoserine <=> L-Homocysteine. O-Acetyl-L-homoserine + Hydrogen sulfide <=> L-Homocysteine + Acetate (R01287, EC 2.5.1.49). Catalysed by O-acetylhomoserine (thiol)-lyase: LOZ86_04390.
  2-Oxosuccinamate <=> Oxaloacetate. 2-Oxosuccinamate + H2O <=> Oxaloacetate + Ammonia (R00348, EC 3.5.1.3). Catalysed by omega-amidase: LOZ86_16135.
  Acyl-[acyl-carrier protein] <=> trans-2,3-Dehydroacyl-[acyl-carrier protein]. Acyl-[acyl-carrier protein] + NADP+ <=> trans-2,3-Dehydroacyl-[acyl-carrier protein] + NADPH + H+ (R01404, EC 1.3.1.10). Catalysed by enoyl-[acyl-carrier protein] reductase I: fabI.
  1,4-beta-D-Xylan <=> D-Xylose. D-Xylose + 1,4-beta-D-Xylan <=> 1,4-beta-D-Xylan + H2O (R01433, EC 3.2.1.37). Catalysed by xylan 1,4-beta-xylosidase: LOZ86_18270.
  D-Xylose <=> D-Xylulose (R01432, EC 5.3.1.5). Catalysed by xylose isomerase: xylA.
  Cob(I)alamin <=> Cobamide coenzyme. ATP + Cob(I)alamin <=> Triphosphate + Cobamide coenzyme (R01492, EC 2.5.1.17). Catalysed by cob(I)alamin adenosyltransferase: cobO.
  Deoxycytidine <=> dCMP. dCMP + H2O <=> Deoxycytidine + Orthophosphate (R01664, EC 3.1.3.5, 3.1.3.89). Catalysed by 5'-nucleotidase: LOZ86_15020; 5'-deoxynucleotidase: yfbR; 5'-nucleotidase / UDP-sugar diphosphatase: ushA.
  Pyridoxal <=> Pyridoxamine. Pyridoxamine + H2O + Oxygen <=> Pyridoxal + Ammonia + Hydrogen peroxide (R01710, EC 1.4.3.5). Catalysed by pyridoxamine 5'-phosphate oxidase: pdxH.
  Pyridoxal <=> Pyridoxine. Pyridoxine + Oxygen <=> Pyridoxal + Hydrogen peroxide (R01711, EC 1.4.3.5). Catalysed by pyridoxamine 5'-phosphate oxidase: pdxH.
  (R)-S-Lactoylglutathione <=> (R)-Lactate. (R)-S-Lactoylglutathione + H2O <=> Glutathione + (R)-Lactate (R01736, EC 3.1.2.6). Catalysed by hydroxyacylglutathione hydrolase: gloB (LOZ86_05720), LOZ86_12460.
  2-Keto-D-gluconic acid <=> D-Gluconic acid. D-Gluconic acid + NADP+ <=> 2-Keto-D-gluconic acid + NADPH + H+ (R01739, EC 1.1.1.215). Catalysed by glyoxylate/hydroxypyruvate/2-ketogluconate reductase: ghrB.
  O-Acetyl-L-homoserine <=> L-Homoserine. Acetyl-CoA + L-Homoserine <=> CoA + O-Acetyl-L-homoserine (R01776, EC 2.3.1.31). Catalysed by homoserine O-acetyltransferase/O-succinyltransferase: LOZ86_19795; homoserine O-succinyltransferase/O-acetyltransferase: metA.
  D-Glucosamine <=> D-Glucosamine 6-phosphate. ATP + D-Glucosamine <=> ADP + D-Glucosamine 6-phosphate (R01961, EC 2.7.1.8). Catalysed by glucosamine kinase: LOZ86_17775, LOZ86_17780.
  O-Acetyl-L-homoserine <=> L-Homocysteine. O-Acetyl-L-homoserine + Thiosulfate + Thioredoxin + H+ <=> L-Homocysteine + Sulfite + Thioredoxin disulfide + Acetate (R02026). Catalysed by cystathionine gamma-synthase: metB; O-acetylhomoserine (thiol)-lyase: LOZ86_04390.
  Mannitol <=> D-Mannitol 1-phosphate. D-Mannitol 1-phosphate + H2O <=> Mannitol + Orthophosphate (R02167, EC 3.1.3.22). Catalysed by mannitol-1-/sugar-/sorbitol-6-phosphatase: LOZ86_07670; mannitol-1-/sugar-/sorbitol-6-/2-deoxyglucose-6-phosphatase: hxpB (LOZ86_09655).
  D-Mannitol 1-phosphate <=> D-Fructose 6-phosphate. D-Mannitol 1-phosphate + NAD+ <=> D-Fructose 6-phosphate + NADH + H+ (R00758, EC 1.1.1.17). Catalysed by mannitol-1-phosphate 5-dehydrogenase: LOZ86_01205.
  Propane-1,2-diol <=> (S)-Lactaldehyde. Propane-1,2-diol + NAD+ <=> (S)-Lactaldehyde + NADH + H+ (R02257, EC 1.1.1.77). Catalysed by lactaldehyde reductase: fucO.
  (S)-Lactaldehyde <=> (S)-Lactate. (S)-Lactaldehyde + NAD+ + H2O <=> (S)-Lactate + NADH + H+ (R01446, EC 1.2.1.22). Catalysed by lactaldehyde dehydrogenase / glycolaldehyde dehydrogenase: aldA.
  Arachidonate <=> Phosphatidylcholine. Phosphatidylcholine + H2O <=> 1-Acyl-sn-glycero-3-phosphocholine + Arachidonate (R01317, EC 3.1.1.4). Catalysed by phospholipase A1/A2: pldA.
  Nicotinamide-beta-riboside <=> Nicotinamide. Nicotinamide-beta-riboside + Orthophosphate <=> Nicotinamide + alpha-D-Ribose 1-phosphate (R02294, EC 2.4.2.1). Catalysed by purine-nucleoside phosphorylase: deoD.
  Nicotinamide-beta-riboside <=> Nicotinamide D-ribonucleotide. Nicotinamide D-ribonucleotide + H2O <=> Nicotinamide-beta-riboside + Orthophosphate (R02323, EC 3.1.3.5). Catalysed by 5'-nucleotidase: LOZ86_15020; 5'-nucleotidase / UDP-sugar diphosphatase: ushA.
  Nicotinamide D-ribonucleotide <=> NAD+. NAD+ + H2O <=> AMP + Nicotinamide D-ribonucleotide (R00103, EC 3.6.1.22, 3.6.1.9). Catalysed by NAD+ diphosphatase: nudC; nucleoside triphosphate diphosphatase: mazG.
  Nicotinamide D-ribonucleotide <=> NAD+. ATP + Nicotinamide D-ribonucleotide <=> Diphosphate + NAD+ (R00137, EC 2.7.7.1, 2.7.7.18). Catalysed by nicotinate-nucleotide adenylyltransferase: nadD; HTH-type transcriptional regulator, transcriptional repressor of NAD biosynthesis genes: nadR.
  Nicotinamide D-ribonucleotide <=> Nicotinate D-ribonucleotide. Nicotinamide D-ribonucleotide + H2O <=> Nicotinate D-ribonucleotide + Ammonia (R02322, EC 3.5.1.42). Catalysed by nicotinamide-nucleotide amidase: pncC (LOZ86_16750).
  Nicotinamide-beta-riboside <=> Nicotinamide D-ribonucleotide. ATP + Nicotinamide-beta-riboside <=> ADP + Nicotinamide D-ribonucleotide (R02324, EC 2.7.1.22). Catalysed by HTH-type transcriptional regulator, transcriptional repressor of NAD biosynthesis genes: nadR.
  L-Rhamnose <=> L-Rhamnulose (R02437, EC 5.3.1.14). Catalysed by L-rhamnose isomerase: LOZ86_19720.
  L-Rhamnulose <=> L-Rhamnulose 1-phosphate. ATP + L-Rhamnulose <=> ADP + L-Rhamnulose 1-phosphate (R03014, EC 2.7.1.5). Catalysed by rhamnulokinase: rhaB.
  L-Rhamnulose 1-phosphate <=> Glycerone phosphate. L-Rhamnulose 1-phosphate <=> Glycerone phosphate + (S)-Lactaldehyde (R02263, EC 4.1.2.19). Catalysed by rhamnulose-1-phosphate aldolase: rhaD.
  Deoxycytidine <=> Deoxyuridine. Deoxycytidine + H2O <=> Deoxyuridine + Ammonia (R02485, EC 3.5.4.5). Catalysed by cytidine deaminase: cdd.
  Deoxyuridine <=> dUMP. ATP + Deoxyuridine <=> ADP + dUMP (R02099, EC 2.7.1.21). Catalysed by thymidine kinase: LOZ86_10265.
  Deoxyuridine <=> dUMP. dUMP + H2O <=> Deoxyuridine + Orthophosphate (R02102, EC 3.1.3.5, 3.1.3.89). Catalysed by 5'-nucleotidase: LOZ86_15020; 5'-deoxynucleotidase: yfbR; 5'-nucleotidase / UDP-sugar diphosphatase: ushA.
  Deoxyuridine <=> Uracil. Deoxyuridine + Orthophosphate <=> Uracil + 2-Deoxy-D-ribose 1-phosphate (R02484, EC 2.4.2.3, 2.4.2.4, 2.4.2.1). Catalysed by uridine phosphorylase: udp; thymidine phosphorylase: deoA; purine-nucleoside phosphorylase: deoD.
  (R)-S-Lactoylglutathione <=> Methylglyoxal. (R)-S-Lactoylglutathione <=> Glutathione + Methylglyoxal (R02530, EC 4.4.1.5). Catalysed by lactoylglutathione lyase: LOZ86_10745, gloA (LOZ86_12005).
  Mannitol <=> D-Mannitol 1-phosphate. Protein N(pi)-phospho-L-histidine + Mannitol <=> Protein histidine + D-Mannitol 1-phosphate (R02704, EC 2.7.1.197). Catalysed by mannitol PTS system EIICBA or EIICB component: LOZ86_01200.
  beta-D-Fructose 6-phosphate <=> alpha-D-Glucose 6-phosphate. alpha-D-Glucose 6-phosphate <=> beta-D-Fructose 6-phosphate (R02740, EC 5.3.1.9). Catalysed by glucose-6-phosphate isomerase: pgi.
  2-Deoxy-D-ribose 1-phosphate <=> 2-Deoxy-D-ribose 5-phosphate (R02749, EC 5.4.2.7). Catalysed by phosphopentomutase: deoB.
  2-Deoxy-D-ribose 5-phosphate <=> D-Glyceraldehyde 3-phosphate. 2-Deoxy-D-ribose 5-phosphate <=> D-Glyceraldehyde 3-phosphate + Acetaldehyde (R01066, EC 4.1.2.4). Catalysed by deoxyribose-phosphate aldolase: deoC (LOZ86_03940), deoC (LOZ86_12930).
  2-Deoxy-D-ribose 5-phosphate <=> Deoxyribose. 2-Deoxy-D-ribose 5-phosphate + ADP <=> Deoxyribose + ATP (R02750, EC 2.7.1.15). Catalysed by ribokinase: rbsK.
  3-Oxoacyl-[acyl-carrier protein] <=> (3R)-3-Hydroxyacyl-[acyl-carrier protein]. (3R)-3-Hydroxyacyl-[acyl-carrier protein] + NADP+ <=> 3-Oxoacyl-[acyl-carrier protein] + NADPH + H+ (R02767, EC 1.1.1.100). Catalysed by 3-oxoacyl-[acyl-carrier protein] reductase: fabG, LOZ86_17595.
  (3R)-3-Hydroxyacyl-[acyl-carrier protein] <=> trans-2,3-Dehydroacyl-[acyl-carrier protein]. (3R)-3-Hydroxyacyl-[acyl-carrier protein] <=> trans-2,3-Dehydroacyl-[acyl-carrier protein] + H2O (R10208, EC 4.2.1.59). Catalysed by 3-hydroxyacyl-[acyl-carrier protein] dehydratase / trans-2-decenoyl-[acyl-carrier protein] isomerase: fabA; 3-hydroxyacyl-[acyl-carrier-protein] dehydratase: LOZ86_08215, LOZ86_08220, fabZ, LOZ86_17585.
  UDP-N-acetylmuramoyl-L-alanine <=> UDP-N-acetylmuramoyl-L-alanyl-D-glutamate. ATP + UDP-N-acetylmuramoyl-L-alanine + D-Glutamate <=> ADP + Orthophosphate + UDP-N-acetylmuramoyl-L-alanyl-D-glutamate (R02783, EC 6.3.2.9). Catalysed by UDP-N-acetylmuramoylalanine--D-glutamate ligase: murD (LOZ86_18125).
  UDP-N-acetylmuramoyl-L-alanyl-gamma-D-glutamyl-L-lysine <=> UDPMurNAc(oyl-L-Ala-D-gamma-Glu-L-Lys-D-Ala-D-Ala). ATP + UDP-N-acetylmuramoyl-L-alanyl-gamma-D-glutamyl-L-lysine + D-Alanyl-D-alanine <=> ADP + Orthophosphate + UDPMurNAc(oyl-L-Ala-D-gamma-Glu-L-Lys-D-Ala-D-Ala) (R04573, EC 6.3.2.10). Catalysed by UDP-N-acetylmuramoyl-tripeptide--D-alanyl-D-alanine ligase: murF.
  UDPMurNAc(oyl-L-Ala-D-gamma-Glu-L-Lys-D-Ala-D-Ala) <=> MurAc(oyl-L-Ala-D-gamma-Glu-L-Lys-D-Ala-D-Ala)-diphospho-undecaprenol. UDPMurNAc(oyl-L-Ala-D-gamma-Glu-L-Lys-D-Ala-D-Ala) + di-trans,poly-cis-Undecaprenyl phosphate <=> UMP + MurAc(oyl-L-Ala-D-gamma-Glu-L-Lys-D-Ala-D-Ala)-diphospho-undecaprenol (R05629, EC 2.7.8.13). Catalysed by phospho-N-acetylmuramoyl-pentapeptide-transferase: mraY.
  MurAc(oyl-L-Ala-D-gamma-Glu-L-Lys-D-Ala-D-Ala)-diphospho-undecaprenol <=> Undecaprenyl-diphospho-N-acetylmuramoyl-(N-acetylglucosamine)-L-alanyl-gamma-D-glutamyl-L-lysyl-D-alanyl-D-alanine. MurAc(oyl-L-Ala-D-gamma-Glu-L-Lys-D-Ala-D-Ala)-diphospho-undecaprenol + UDP-N-acetyl-alpha-D-glucosamine <=> Undecaprenyl-diphospho-N-acetylmuramoyl-(N-acetylglucosamine)-L-alanyl-gamma-D-glutamyl-L-lysyl-D-alanyl-D-alanine + UDP (R05662, EC 2.4.1.227). Catalysed by UDP-N-acetylglucosamine--N-acetylmuramyl-(pentapeptide) pyrophosphoryl-undecaprenol N-acetylglucosamine transferase: murG.
  XTP <=> Xanthosine 5'-phosphate. XTP + H2O <=> Xanthosine 5'-phosphate + Diphosphate (R02720, EC 3.6.1.66). Catalysed by XTP/dITP diphosphohydrolase: rdgB.
  Pantetheine <=> Pantetheine 4'-phosphate. ATP + Pantetheine <=> ADP + Pantetheine 4'-phosphate (R02971, EC 2.7.1.33). Catalysed by type I pantothenate kinase: coaA.
  UDP-N-acetylmuramoyl-L-alanine <=> UDP-N-acetylmuramate. ATP + UDP-N-acetylmuramate + L-Alanine <=> ADP + Orthophosphate + UDP-N-acetylmuramoyl-L-alanine (R03193, EC 6.3.2.8). Catalysed by UDP-N-acetylmuramate--alanine ligase: murC (LOZ86_18110).
  O-Acetyl-L-homoserine <=> L-Cystathionine. O-Acetyl-L-homoserine + L-Cysteine <=> L-Cystathionine + Acetate (R03217, EC 2.5.1.48). Catalysed by cystathionine gamma-synthase: metB.
  3-Hydroxyphenylacetate <=> 3,4-Dihydroxyphenylacetate. 3-Hydroxyphenylacetate + Oxygen + NADH + H+ <=> 3,4-Dihydroxyphenylacetate + NAD+ + H2O (R03299, EC 1.14.14.9). Catalysed by 4-hydroxyphenylacetate 3-monooxygenase: LOZ86_20135.
  2',3'-Cyclic AMP <=> 3'-AMP. 2',3'-Cyclic AMP + H2O <=> 3'-AMP (R03537, EC 3.1.4.16). Catalysed by 2',3'-cyclic-nucleotide 2'-phosphodiesterase / 3'-nucleotidase: LOZ86_01015, LOZ86_04760.
  3'-AMP <=> Adenosine. 3'-AMP + H2O <=> Adenosine + Orthophosphate (R01562, EC 3.1.3.6). Catalysed by 2',3'-cyclic-nucleotide 2'-phosphodiesterase / 3'-nucleotidase: LOZ86_01015, LOZ86_04760.
  2',3'-Cyclic UMP <=> 3'-UMP. 2',3'-Cyclic UMP + H2O <=> 3'-UMP (R03538, EC 3.1.4.16). Catalysed by 2',3'-cyclic-nucleotide 2'-phosphodiesterase / 3'-nucleotidase: LOZ86_01015, LOZ86_04760.
  3'-UMP <=> Uridine. 3'-UMP + H2O <=> Uridine + Orthophosphate (R01877, EC 3.1.3.6). Catalysed by 2',3'-cyclic-nucleotide 2'-phosphodiesterase / 3'-nucleotidase: LOZ86_01015, LOZ86_04760.
  Carbamate <=> Carbamoyl phosphate. ATP + Carbamate <=> ADP + Carbamoyl phosphate (R01395, EC 6.3.5.5). Catalysed by carbamoyl-phosphate synthase large subunit: carB; carbamoyl-phosphate synthase small subunit: carA.
  L-Selenocysteine <=> L-Alanine + Hydrogen selenide. L-Selenocysteine + Reduced acceptor <=> Hydrogen selenide + L-Alanine + Acceptor (R03599, EC 4.4.1.16). Catalysed by cysteine desulfurase / selenocysteine lyase: sufS (LOZ86_12285).
  Linoleate <=> Phosphatidylcholine. Phosphatidylcholine + H2O <=> 1-Acyl-sn-glycero-3-phosphocholine + Linoleate (R07064, EC 3.1.1.4). Catalysed by phospholipase A1/A2: pldA.
  Glutaminyl-tRNA <=> L-Glutamine. ATP + L-Glutamine + tRNA(Gln) <=> AMP + Diphosphate + Glutaminyl-tRNA (R03652, EC 6.1.1.18). Catalysed by glutaminyl-tRNA synthetase: glnS (LOZ86_06600).
  Phylloquinone <=> Phylloquinol. Phylloquinone + NADH + H+ <=> Phylloquinol + NAD+ (R03816, EC 1.6.5.2). Catalysed by NAD(P)H dehydrogenase (quinone): LOZ86_17515; NAD(P)H dehydrogenase (quinone): LOZ86_04750; NAD(P)H dehydrogenase (quinone): LOZ86_21155.
  2',3'-Cyclic CMP <=> 3'-CMP. 2',3'-Cyclic CMP + H2O <=> 3'-CMP (R03929, EC 3.1.4.16). Catalysed by 2',3'-cyclic-nucleotide 2'-phosphodiesterase / 3'-nucleotidase: LOZ86_01015, LOZ86_04760.
  3'-CMP <=> Cytidine. 3'-CMP + H2O <=> Cytidine + Orthophosphate (R02370, EC 3.1.3.6). Catalysed by 2',3'-cyclic-nucleotide 2'-phosphodiesterase / 3'-nucleotidase: LOZ86_01015, LOZ86_04760.
  3-Hydroxyisovaleryl-CoA <=> 3-Methylcrotonyl-CoA. 3-Hydroxyisovaleryl-CoA <=> 3-Methylcrotonyl-CoA + H2O (R04137, EC 4.2.1.17). Catalysed by 3-hydroxyacyl-CoA dehydrogenase / enoyl-CoA hydratase / 3-hydroxybutyryl-CoA epimerase: fadJ; 3-hydroxyacyl-CoA dehydrogenase / enoyl-CoA hydratase / 3-hydroxybutyryl-CoA epimerase / enoyl-CoA isomerase: fadB.
  alpha-D-Galactosyl-(1->4)-beta-D-galactosyl-(1->4)-beta-D-glucosyl-(1<->1)-ceramide <=> Lactosylceramide. alpha-D-Galactosyl-(1->4)-beta-D-galactosyl-(1->4)-beta-D-glucosyl-(1<->1)-ceramide + H2O <=> D-Galactose + Lactosylceramide (R03618, EC 3.2.1.22). Catalysed by alpha-galactosidase: LOZ86_03695.
  (2S,3S)-3-Hydroxy-2-methylbutanoyl-CoA <=> 2-Methylacetoacetyl-CoA. (2S,3S)-3-Hydroxy-2-methylbutanoyl-CoA + NAD+ <=> 2-Methylacetoacetyl-CoA + NADH + H+ (R04203, EC 1.1.1.35). Catalysed by 3-hydroxyacyl-CoA dehydrogenase / enoyl-CoA hydratase / 3-hydroxybutyryl-CoA epimerase: fadJ; 3-hydroxyacyl-CoA dehydrogenase / enoyl-CoA hydratase / 3-hydroxybutyryl-CoA epimerase / enoyl-CoA isomerase: fadB.
  (2S,3S)-3-Hydroxy-2-methylbutanoyl-CoA <=> 2-Methylbut-2-enoyl-CoA. (2S,3S)-3-Hydroxy-2-methylbutanoyl-CoA <=> 2-Methylbut-2-enoyl-CoA + H2O (R04204, EC 4.2.1.17). Catalysed by 3-hydroxyacyl-CoA dehydrogenase / enoyl-CoA hydratase / 3-hydroxybutyryl-CoA epimerase: fadJ; 3-hydroxyacyl-CoA dehydrogenase / enoyl-CoA hydratase / 3-hydroxybutyryl-CoA epimerase / enoyl-CoA isomerase: fadB.
  L-Selenocysteine <=> L-Selenocystathionine. O-Phosphorylhomoserine + L-Selenocysteine <=> L-Selenocystathionine + Orthophosphate (R04944, EC 2.5.1.48). Catalysed by cystathionine gamma-synthase: metB.
  L-Selenocystathionine <=> Selenohomocysteine. L-Selenocystathionine + H2O <=> Selenohomocysteine + Ammonia + Pyruvate (R04941, EC 4.4.1.13). Catalysed by cysteine-S-conjugate beta-lyase: metC.
  Selenohomocysteine <=> L-Selenomethionine. Selenohomocysteine + 5-Methyltetrahydropteroyltri-L-glutamate <=> L-Selenomethionine + Tetrahydropteroyltri-L-glutamate (R09365, EC 2.1.1.13, 2.1.1.14). Catalysed by 5-methyltetrahydrofolate--homocysteine methyltransferase: metH; 5-methyltetrahydropteroyltriglutamate--homocysteine methyltransferase: metE, LOZ86_13980.
  L-Selenomethionine <=> Selenomethionyl-tRNA(Met). ATP + L-Selenomethionine + tRNA(Met) <=> AMP + Diphosphate + Selenomethionyl-tRNA(Met) (R04773, EC 6.1.1.10). Catalysed by methionyl-tRNA synthetase: metG (LOZ86_06985).
  L-Selenocysteine <=> L-Selenocystathionine. O-Succinyl-L-homoserine + L-Selenocysteine <=> L-Selenocystathionine + Succinate (R04946, EC 2.5.1.48). Catalysed by cystathionine gamma-synthase: metB.
  2',3'-Cyclic GMP <=> Guanosine 3'-phosphate. 2',3'-Cyclic GMP + H2O <=> Guanosine 3'-phosphate (R05135, EC 3.1.4.16). Catalysed by 2',3'-cyclic-nucleotide 2'-phosphodiesterase / 3'-nucleotidase: LOZ86_01015, LOZ86_04760.
  Guanosine 3'-phosphate <=> Guanosine. Guanosine 3'-phosphate + H2O <=> Guanosine + Orthophosphate (R02148, EC 3.1.3.6). Catalysed by 2',3'-cyclic-nucleotide 2'-phosphodiesterase / 3'-nucleotidase: LOZ86_01015, LOZ86_04760.
  trans-3-Chloroallyl aldehyde <=> trans-3-Chloro-2-propene-1-ol. trans-3-Chloro-2-propene-1-ol + NAD+ <=> trans-3-Chloroallyl aldehyde + NADH + H+ (R05233, EC 1.1.1.1). Catalysed by S-(hydroxymethyl)glutathione dehydrogenase / alcohol dehydrogenase: LOZ86_13000; acetaldehyde dehydrogenase / alcohol dehydrogenase: adhE.
  cis-3-Chloroallyl aldehyde <=> cis-3-Chloro-2-propene-1-ol. cis-3-Chloro-2-propene-1-ol + NAD+ <=> cis-3-Chloroallyl aldehyde + NADH + H+ (R05234, EC 1.1.1.1). Catalysed by S-(hydroxymethyl)glutathione dehydrogenase / alcohol dehydrogenase: LOZ86_13000; acetaldehyde dehydrogenase / alcohol dehydrogenase: adhE.
  Chloroacetic acid <=> Glycolate. Chloroacetic acid + H2O <=> Glycolate + Hydrochloric acid (R05287, EC 3.8.1.2). Catalysed by 2-haloacid dehalogenase: LOZ86_02525.
  cis-2-Chloro-4-carboxymethylenebut-2-en-1,4-olide <=> 2-Chloromaleylacetate. cis-2-Chloro-4-carboxymethylenebut-2-en-1,4-olide + H2O <=> 2-Chloromaleylacetate (R05511, EC 3.1.1.45). Catalysed by carboxymethylenebutenolidase: LOZ86_01745.
  D-Galactarate <=> 5-Dehydro-4-deoxy-D-glucarate. D-Galactarate <=> 5-Dehydro-4-deoxy-D-glucarate + H2O (R05608, EC 4.2.1.42). Catalysed by galactarate dehydratase: garD (LOZ86_04880); L-talarate/galactarate dehydratase: LOZ86_17050.
  Reduced riboflavin <=> Riboflavin. Reduced riboflavin + NADP+ <=> Riboflavin + NADPH + H+ (R05707, EC 1.5.1.41). Catalysed by NAD(P)H-flavin reductase: fre, LOZ86_20140.
  (6Z,9Z,12Z)-Octadecatrienoic acid <=> Linoleate. Linoleate + 2 Reduced ferredoxin + Oxygen + 2 H+ <=> (6Z,9Z,12Z)-Octadecatrienoic acid + 2 Oxidized ferredoxin + 2 H2O (R07063, EC 1.14.19.46). Catalysed by sn-1 linoleoyl-lipid 6-desaturase: LOZ86_01345, LOZ86_01350.
  1-(1-Alkenyl)-sn-glycero-3-phosphoethanolamine <=> O-1-Alk-1-enyl-2-acyl-sn-glycero-3-phosphoethanolamine. O-1-Alk-1-enyl-2-acyl-sn-glycero-3-phosphoethanolamine + H2O <=> 1-(1-Alkenyl)-sn-glycero-3-phosphoethanolamine + Carboxylate (R07379, EC 3.1.1.4). Catalysed by phospholipase A1/A2: pldA.
  (R)-Lipoate <=> Lipoyl-AMP. ATP + (R)-Lipoate <=> Diphosphate + Lipoyl-AMP (R07770, EC 6.3.1.20). Catalysed by lipoate---protein ligase: LOZ86_09250.
  4-Fluoromuconolactone <=> 2-Maleylacetate. 4-Fluoromuconolactone + H2O <=> 2-Maleylacetate + Hydrofluoric acid (R08121, EC 3.1.1.45). Catalysed by carboxymethylenebutenolidase: LOZ86_01745.
  Reduced riboflavin <=> Riboflavin. Reduced riboflavin + NAD+ <=> Riboflavin + NADH + H+ (R09750, EC 1.5.1.41). Catalysed by NAD(P)H-flavin reductase: fre, LOZ86_20140.
  1D-chiro-Inositol <=> 1-Keto-D-chiro-inositol. 1D-chiro-Inositol + NAD+ <=> 1-Keto-D-chiro-inositol + NADH + H+ (R09951, EC 1.1.1.369). Catalysed by myo-inositol 2-dehydrogenase / D-chiro-inositol 1-dehydrogenase: iolG.
  Linamarin <=> Acetone cyanohydrin. Linamarin + H2O <=> Acetone cyanohydrin + beta-D-Glucose (R10040, EC 3.2.1.21). Catalysed by beta-glucosidase: bglX.
  L-Allothreonine <=> L-2-Amino-3-oxobutanoic acid. L-Allothreonine + NADP+ <=> L-2-Amino-3-oxobutanoic acid + NADPH + H+ (R10851, EC 1.1.1.381). Catalysed by 3-hydroxy acid dehydrogenase / malonic semialdehyde reductase: LOZ86_08340, ydfG.
  (S)-2-Aminobutanoate <=> 2-Oxobutanoate. (S)-2-Aminobutanoate + 2-Oxoglutarate <=> 2-Oxobutanoate + L-Glutamate (R10991, EC 2.6.1.42). Catalysed by branched-chain amino acid aminotransferase: LOZ86_02165, LOZ86_08045.
  (S)-2-Aminobutanoate <=> gamma-L-Glutamyl-L-2-aminobutyrate. ATP + L-Glutamate + (S)-2-Aminobutanoate <=> ADP + Orthophosphate + gamma-L-Glutamyl-L-2-aminobutyrate (R10993, EC 6.3.2.2). Catalysed by glutamate---cysteine ligase: gshA.
  gamma-L-Glutamyl-L-2-aminobutyrate <=> Ophthalmate. ATP + gamma-L-Glutamyl-L-2-aminobutyrate + Glycine <=> ADP + Orthophosphate + Ophthalmate (R10994, EC 6.3.2.3). Catalysed by glutathione synthase: gshB.
  (R)-Lipoate <=> Enzyme N6-(lipoyl)lysine. ATP + (R)-Lipoate + [Lipoyl-carrier protein]-L-lysine <=> Protein N6-(lipoyl)lysine + AMP + Diphosphate (R11143, EC 6.3.1.20). Catalysed by lipoate---protein ligase: LOZ86_09250.
  Oxamate <=> Oxalate. Oxamate + H2O <=> Oxalate + Ammonia (R11617, EC 3.5.1.126). Catalysed by oxamate amidohydrolase: LOZ86_16175.
  H. pylori KDO2-lipid IVA <=> Stearoyl-KDO2-lipid IVA. Octadecanoyl-[acyl-carrier protein] + H. pylori KDO2-lipid IVA <=> Stearoyl-KDO2-lipid IVA + Acyl-carrier protein (R12193, EC 2.3.1.-). Catalysed by Kdo2-lipid IVA lauroyltransferase/acyltransferase: LOZ86_08975.
  Acyl-[acyl-carrier protein] <=> Acyl phosphate. Acyl-[acyl-carrier protein] + Orthophosphate <=> Acyl phosphate + Acyl-carrier protein (R12240, EC 2.3.1.274). Catalysed by phosphate acyltransferase: plsX (LOZ86_09050).
  (R)-Lipoate <=> Lipoylprotein. ATP + (R)-Lipoate + Glycine cleavage system H <=> Lipoylprotein + AMP + Diphosphate (R12433, EC 6.3.1.20). Catalysed by lipoate---protein ligase: LOZ86_09250.
  Dihydrolipoate <=> Dihydrolipoyl-AMP. ATP + Dihydrolipoate <=> Dihydrolipoyl-AMP + Diphosphate (R12434). Catalysed by lipoate---protein ligase: LOZ86_09250.
  Daidzin <=> Daidzein. Daidzin + H2O <=> Daidzein + beta-D-Glucose (R13051, EC 3.2.1.21). Catalysed by beta-glucosidase: bglX.
  Acyl-[acyl-carrier protein] + Malonyl-[acyl-carrier protein] <=> 3-Oxoacyl-[acyl-carrier protein] + CO2 + Acyl-carrier protein (R02768, EC 2.3.1.179, 2.3.1.41). Catalysed by 3-oxoacyl-[acyl-carrier-protein] synthase I: fabB; 3-oxoacyl-[acyl-carrier-protein] synthase II: LOZ86_08205, fabF, LOZ86_17575, LOZ86_17580.

Other genes on the map
  cydX (LOZ86_06760): cytochrome bd-I oxidase subunit CydX [K00424; EC 7.1.1.7]
  cydX (LOZ86_07910): cytochrome bd-I oxidase subunit CydX [K00424; EC 7.1.1.7]
  atpB (LOZ86_00685): F0F1 ATP synthase subunit A [K02108]
  atpF (LOZ86_00675): F0F1 ATP synthase subunit B [K02109]
  atpE (LOZ86_00680): F0F1 ATP synthase subunit C [K02110]
  atpA (LOZ86_00665): F0F1 ATP synthase subunit alpha [K02111; EC 7.1.2.2, 7.2.2.1]
  atpD (LOZ86_00655): F0F1 ATP synthase subunit beta [K02112; EC 7.1.2.2, 7.2.2.1]
  atpH (LOZ86_00670): F0F1 ATP synthase subunit delta [K02113]
  atpC (LOZ86_00650): F0F1 ATP synthase subunit epsilon [K02114]
  atpG (LOZ86_00660): F0F1 ATP synthase subunit gamma [K02115]
  LOZ86_15635: cytochrome o ubiquinol oxidase subunit III [K02299]
  LOZ86_15640: cytochrome o ubiquinol oxidase subunit IV [K02300]
  nagB (LOZ86_06590): glucosamine-6-phosphate deaminase [K02564; EC 3.5.99.6]
  LOZ86_03045: 2Fe-2S iron-sulfur cluster-binding protein [K02639]
  LOZ86_08645: ferredoxin [K02639]
  waaB (LOZ86_01635): lipopolysaccharide 1,6-galactosyltransferase [K02840; EC 2.4.1.-]
  rfaC (LOZ86_01660): lipopolysaccharide heptosyltransferase RfaC [K02841; EC 2.4.99.23]
  rfaF (LOZ86_01665): ADP-heptose--LPS heptosyltransferase RfaF [K02843; EC 2.4.99.24]
  LOZ86_01645: glycosyltransferase family 4 protein [K02844; EC 2.4.1.-]
  LOZ86_01655: O-antigen ligase family protein [K02847; EC 2.4.99.26]
  rfaP (LOZ86_01640): lipopolysaccharide core heptose(I) kinase RfaP [K02848; EC 2.7.1.235]
  rfaQ (LOZ86_01650): lipopolysaccharide core heptosyltransferase RfaQ [K02849; EC 2.4.99.25]
  waaO (LOZ86_01630): lipopolysaccharide 3-alpha-galactosyltransferase [K03275; EC 2.4.1.-]
  LOZ86_01625: lipopolysaccharide 1,2-glucosyltransferase [K03276; EC 2.4.1.-]
  LOZ86_18145: peptidoglycan glycosyltransferase FtsI [K03587; EC 3.4.16.4]
  mtgA (LOZ86_20300): monofunctional biosynthetic peptidoglycan transglycosylase [K03814; EC 2.4.99.28]
  LOZ86_09150: NAD(P)/FAD-dependent oxidoreductase [K03885; EC 1.6.5.9]
  mrcB (LOZ86_05865): bifunctional glycosyl transferase/transpeptidase [K05365; EC 2.4.99.28, 3.4.16.4]
  mrcA (LOZ86_02880): peptidoglycan glycosyltransferase/peptidoglycan DD-transpeptidase MrcA [K05366; EC 2.4.99.28, 3.4.16.4]
  mrdA (LOZ86_06450): peptidoglycan DD-transpeptidase MrdA [K05515; EC 3.4.16.4]
  dacA (LOZ86_06435): D-alanyl-D-alanine carboxypeptidase DacA [K07258; EC 3.4.16.4]
  LOZ86_12940: serine hydrolase [K07258; EC 3.4.16.4]
  dacB (LOZ86_04105): serine-type D-Ala-D-Ala carboxypeptidase [K07259; EC 3.4.16.4, 3.4.21.-]
  LOZ86_03925: SCP2 domain-containing protein [K24843]

Modules complete in this genome
  Valine/isoleucine biosynthesis, pyruvate => valine / 2-oxobutanoate => isoleucine (M00019)
  Serine biosynthesis, glycerate-3P => serine (M00020)
  Cysteine biosynthesis, serine => cysteine (M00021)
  Shikimate pathway, phosphoenolpyruvate + erythrose-4P => chorismate (M00022)
  Phenylalanine biosynthesis, chorismate => phenylpyruvate => phenylalanine (M00024)
  Tyrosine biosynthesis, chorismate => HPP => tyrosine (M00025)
  Riboflavin biosynthesis, plants and bacteria, GTP => riboflavin/FMN/FAD (M00125)
  Tetrahydrofolate biosynthesis, GTP => THF (M00126)
  Fumarate reductase, prokaryotes (M00150)
  C10-C20 isoprenoid biosynthesis, bacteria (M00364)
  Histidine biosynthesis, PRPP => histidine (M00026)
  Ornithine biosynthesis, glutamate => ornithine (M00028)
  Thiamine biosynthesis, prokaryotes, AIR (+ DXP/tyrosine) => TMP/TPP (M00127)
  De novo purine biosynthesis, PRPP + glutamine => IMP (M00048)
  Adenine ribonucleotide biosynthesis, IMP => ADP,ATP (M00049)
  Guanine ribonucleotide biosynthesis, IMP => GDP,GTP (M00050)
  De novo pyrimidine biosynthesis, glutamine (+ PRPP) => UMP (M00051)
  Pyrimidine ribonucleotide biosynthesis, UMP => UDP/UTP,CDP/CTP (M00052)
  Deoxyribonucleotide biosynthesis, ADP/GDP/CDP/UDP => dATP/dGTP/dCTP/dUTP (M00053)
  Methionine salvage pathway (M00034)
  beta-Oxidation, acyl-CoA synthesis (M00086)
  KDO2-lipid A biosynthesis, Raetz pathway, LpxL-LpxM type (M00060)
  Glucuronate degradation, glucuronate => pyruvate + glyceraldehyde-3P (M00061)
  CMP-KDO biosynthesis, ribulose-5P => CMP-KDO (M00063)
  ADP-LDmanHep biosynthesis, sedoheptulose-7P => ADP-LDmanHep (M00064)
  Cytochrome bd ubiquinol oxidase (M00153)
  Succinate dehydrogenase, prokaryotes (M00149)
  Citrate cycle, first carbon oxidation, oxaloacetate => 2-oxoglutarate (M00010)
  Citrate cycle, second carbon oxidation, 2-oxoglutarate => oxaloacetate (M00011)
  Glyoxylate cycle (M00012)
  Glycolysis, core module involving three-carbon compounds (M00002)
  Gluconeogenesis, oxaloacetate => fructose-6P (M00003)
  Pentose phosphate pathway (Pentose phosphate cycle) (M00004)
  PRPP biosynthesis, ribose-5P => PRPP (M00005)
  Pentose phosphate pathway, oxidative phase, glucose-6P => ribulose-5P (M00006)
  Glycolysis (Embden-Meyerhof pathway), glucose => pyruvate (M00001)
  NAD biosynthesis, aspartate => quinolinate => NAD (M00115)
  Menaquinone biosynthesis, chorismate (+ polyprenyl-PP) => menaquinol (M00116)
  Ubiquinone biosynthesis, prokaryotes, chorismate (+ polyprenyl-PP) => ubiquinol (M00117)
  Glutathione biosynthesis, glutamate => glutathione (M00118)
  Pantothenate biosynthesis, valine/L-aspartate => pantothenate (M00119)
  Pentose phosphate pathway, non-oxidative phase, fructose-6P => ribose-5P (M00007)
  Citrate cycle (TCA cycle, Krebs cycle) (M00009)
  Proline biosynthesis, glutamate => proline (M00015)
  Lysine biosynthesis, succinyl-DAP pathway, aspartate => lysine (M00016)
  Methionine biosynthesis, aspartate => homoserine => methionine (M00017)
  Threonine biosynthesis, aspartate => homoserine => threonine (M00018)
  Coenzyme A biosynthesis, pantothenate => CoA (M00120)
  Heme biosynthesis, plants and bacteria, glutamate => heme (M00121)
  Biotin biosynthesis, pimeloyl-ACP/CoA => biotin (M00123)
  Pyridoxal phosphate biosynthesis, erythrose-4P => pyridoxal-P (M00124)
  C5 isoprenoid biosynthesis, non-mevalonate pathway (M00096)
  Assimilatory sulfate reduction, sulfate => H2S (M00176)
  UDP-Glc biosynthesis, Glc => UDP-Glc (M00549)
  Galactonate degradation, De Ley-Doudoroff pathway, galactonate => glycerate-3P (M00552)
  Betaine biosynthesis, choline => betaine (M00555)
  Glycine cleavage system (M00621)
  Galactose degradation, Leloir pathway, galactose => alpha-D-glucose-1P (M00632)
  Und-P-alpha-L-Ara4N biosynthesis, UDP-Glc => UDP-L-Ara4FN => Und-P-alpha-L-Ara4N (M00761)
  Cytochrome o ubiquinol oxidase (M00417)
  Assimilatory nitrate reduction, nitrate => ammonia (M00531)
  UDP-Gal biosynthesis, Gal => UDP-Gal (M00554)
  Dissimilatory nitrate reduction, nitrate => ammonia (M00530)
  Isoleucine biosynthesis, threonine => 2-oxobutanoate => isoleucine (M00570)
  Pimeloyl-ACP biosynthesis, BioC-BioH pathway, malonyl-ACP => pimeloyl-ACP (M00572)
  Galacturonate degradation, bacteria, galacturonate => pyruvate + glyceraldehyde-3P (M00631)
  F-type ATPase, prokaryotes and chloroplasts (M00157)
  Phosphate acetyltransferase-acetate kinase pathway, acetyl-CoA => acetate (M00579)
  Carbapenem-3-carboxylate biosynthesis, pyrroline-5-carboxylate + malonyl-CoA => carbapenem-3-carboxylate (M00675)
  Leucine biosynthesis, 2-oxoisovalerate => 2-oxoisocaproate (M00432)
  Fatty acid biosynthesis, initiation (M00082)
  Fatty acid biosynthesis, elongation (M00083)
  CAM (Crassulacean acid metabolism), dark (M00168)
  Pyruvate oxidation, pyruvate => acetyl-CoA (M00307)
  beta-Oxidation (M00087)
  Phosphatidylethanolamine (PE) biosynthesis, PA => PS => PE (M00093)
  Arginine biosynthesis, ornithine => arginine (M00844)
  Siroheme biosynthesis, glutamyl-tRNA => siroheme (M00846)
  Glycogen degradation, glycogen => glucose-6P (M00855)
  dTDP-L-Rha biosynthesis, Glc-1P => dTDP-L-Rha (M00793)
  Glycogen biosynthesis, glucose-1P => glycogen/starch (M00854)
  Lipoic acid biosynthesis, plants and bacteria, octanoyl-ACP => dihydrolipoyl-E2/H (M00881)
  Molybdenum cofactor biosynthesis, GTP => molybdenum cofactor (M00880)
  Pyrimidine deoxyribonucleotide biosynthesis, UDP => dTTP (M00938)
  Proline degradation, proline => glutamate (M00970)
  UDP-GlcNAc biosynthesis, prokaryotes, Fru-6P => UDP-GlcNAc (M00909)
  Thiamine salvage pathway, HMP/HET => TMP (M00899)
  Ubiquinone biosynthesis, O2-independent, prokaryotes, chorismate (+ polyprenyl-PP) => ubiquinol (M00989)
  UDP-MurNAc biosynthesis, Fru-6P => UDP-MurNAc (M00995)
  PreQ1 biosynthesis, GTP => 7-Aminomethyl-7-deazaguanine (M00988)
  UDP-ManNAcA biosynthesis, UDP-GlcNAc => UDP-ManNAcA (M01014)
  dTDP-D-Fuc4NAc biosynthesis, Glc-1P => dTDP-D-Fuc4NAc (M01025)
